Styrene degradation in Eubacterium limosum (strain KIST612)
Subsystem of Path2Models BMID000000140400, a genome-scale metabolic model of Eubacterium limosum (strain KIST612). It holds 2 reactions and 2 genes.
The model assigns no subsystems; reactions are grouped by the KEGG pathway of their KEGG reaction, so a group may be only a fragment of its pathway. Arrows are two-way because the pipeline did not curate directions.

1. R05508, EC 2.8.3.1
   (S)-lactate + acetyl-CoA(4-) <=> lactoyl-CoA(4-) + acetate  (intracellular)
   Genes: ELI_3772
   KEGG R05508

2. R05551, EC 3.5.1.4, 3.5.1.49
   H2O + acrylamide <=> acrylate + NH4(+)  (intracellular)
   Genes: MetaCyc_GH0C_1037_MONOMER
   KEGG R05551

Genes: ELI_3772, MetaCyc_GH0C_1037_MONOMER